1163742.3 (emmamglass/PATHGENN): Alanine, aspartate and glutamate metabolism
Organism: Helicobacter pylori PeCan18
15 reactions and 14 genes.
The model file names no subsystems; reactions are grouped by the subsystem or pathway that their identifiers have in BiGG, VMH, KEGG or MetaCyc, so a group may be only a fragment of its pathway.
The model names genes by KEGG entries, such as hca:HPPC18_01555. These are probably homologs, not this organism's own genes.

1. 2-Oxosuccinamate amidohydrolase (rxn24177_c), EC 3.5.1.-, 3.5.1.3
   2-Oxosuccinamate + H2O <=> NH3 + Oxaloacetate  (cytosol)
   Genes: hca:HPPC18_01555

2. 2-oxoglutarate-glutamate aminotransferase (rxn30355_c), EC 2.6.1.1
   L-Aspartate + 2-Oxoglutarate <=> L-Glutamate + Oxaloacetate  (cytosol)
   Genes: hca:HPPC18_03260

3. Glutamate Dehydrogenase 2 (rxn27887_c), EC 1.4.1.3, 1.4.1.4
   H2O + NADP + L-Glutamate <=> NADPH + NH3 + 2-Oxoglutarate + H+  (cytosol)
   Genes: hca:HPPC18_05310 or fpe:Ferpe_2010

4. 2-Oxoglutaramate amidohydrolase (rxn31885_c), EC 3.5.1.-, 3.5.1.111, 3.5.1.3
   2-Oxoglutaramate + H2O <=> NH3 + 2-Oxoglutarate  (cytosol)
   Genes: hca:HPPC18_01555

5. GOGAT (rxn27889_c), EC 1.4.1.13
   NADP + 2 L-Glutamate <=> NADPH + 2-Oxoglutarate + L-Glutamine + H+  (cytosol)
   Genes: fpe:Ferpe_2010

6. GLUN (rxn30680_c), EC 3.5.1.2, 3.5.1.38, 6.3.5.4
   H2O + L-Glutamine => NH3 + L-Glutamate  (cytosol)
   Genes: haxi:HAALTHF_04080n or hca:HPPC18_06160 or hca:HPPC18_04515

7. Glutamate-Ammonia Ligase (rxn19836_c), EC 6.3.1.2
   ATP + NH3 + L-Glutamate => ADP + Phosphate + L-Glutamine + H+  (cytosol)
   Genes: hca:HPPC18_02440

8. Glucosamine--Fructose-6-Phosphate Aminotransferase (Isomerizing) (rxn32371_c), EC 2.6.1.16
   L-Glutamine + D-fructose-6-phosphate <=> D-Glucosamine phosphate + L-Glutamate  (cytosol)
   Genes: hca:HPPC18_06955

9. (S)-1-Pyrroline-5-Carboxylate:Nadp+ Oxidoreductase (rxn33563_c), EC 1.5.1.12
   1-Pyrroline-5-carboxylate + 2 H2O + NADP <=> NADPH + L-Glutamate + H+  (cytosol)
   Genes: hca:HPPC18_00255

10. 1-Pyrroline-5-Carboxylate Dehydrogenase (rxn32901_c), EC 1.5.1.12
   2 H2O + NAD + 1-Pyrroline-5-carboxylate <=> NADH + L-Glutamate + H+  (cytosol)
   Genes: hca:HPPC18_00255

11. Alanine--Glyoxylate Aminotransferase (rxn32557_c), EC 2.6.1.44
   L-Alanine + Glyoxalate <=> Pyruvate + Glycine  (cytosol)
   Genes: psyc:DABAL43B_1131

12. L-Alanine:NAD+ oxidoreductase (deaminating) (rxn00278_c), EC 1.4.1.1
   H2O + NAD + L-Alanine <=> NADH + NH3 + Pyruvate + H+  (cytosol)
   Genes: hca:HPPC18_06895

13. ASNN (rxn30618_c), EC 3.5.1.1, 3.5.1.38
   L-Asparagine + H2O => NH3 + L-Aspartate  (cytosol)
   Genes: hpg:HPG27_679

14. L-Aspartate ammonia-lyase (rxn00347_c), EC 3.5.1.38, 4.3.1.1
   L-Aspartate <=> NH3 + Fumarate  (cytosol)
   Genes: hca:HPPC18_03140

15. L-Aspartate:ammonia ligase (AMP-forming) (rxn00340_c), EC 6.3.1.1, 6.3.5.4
   ATP + NH3 + L-Aspartate => PPi + AMP + 2 H+ + L-Asparagine  (cytosol)

Genes: hca:HPPC18_05310, fpe:Ferpe_2010, haxi:HAALTHF_04080n, hca:HPPC18_06160, hca:HPPC18_04515, hca:HPPC18_01555, hca:HPPC18_02440, hca:HPPC18_03260, hca:HPPC18_06955, psyc:DABAL43B_1131, hca:HPPC18_06895, hpg:HPG27_679, hca:HPPC18_03140, hca:HPPC18_00255